Glyoxylate and dicarboxylate metabolism in Helicobacter pylori UM032
Subsystem of 1311573.5 (emmamglass/PATHGENN), a genome-scale metabolic model of Helicobacter pylori UM032. It holds 6 reactions and 12 genes.
The model file names no subsystems; reactions are grouped by the subsystem or pathway that their identifiers have in BiGG, VMH, KEGG or MetaCyc, so a group may be only a fragment of its pathway.
Gene identifiers with a prefix, such as hpyr:K747_12110, appear to be sequence matches in KEGG and can belong to other species.

1. CAT, EC 1.11.1.21, 1.11.1.6
   2 H2O2 → 2 H2O + O2  (cytosol)
   Genes: hpyr:K747_12110 or hpyr:K747_11010

2. (S)-2-Hydroxy-Acid Oxidase, EC 1.1.3.15
   Glycolate + O2 → Glyoxalate + H2O2  (cytosol)
   Genes: dao:Desac_0637 or ftq:RO31_1351 or hpyr:K747_13210 or hpyr:K747_13070 or ddl:Desdi_1809

3. Glycolate dehydrogenase (NAD), EC 1.1.1.26, 1.1.1.29, 1.1.99.14
   NAD + Glycolate ⇌ NADH + Glyoxalate + H+  (cytosol)
   Genes: hpyr:K747_09230

4. 2-Keto-4-Hydroxyglutaric Aldolase, EC 4.1.3.16, 4.1.3.42
   4-Hydroxy-2-oxoglutarate ⇌ Pyruvate + Glyoxalate  (cytosol)
   Genes: hpyr:K747_05550

5. Formyltetrahydrofolate Hydrolase, EC 3.5.1.10
   H2O + 10-Formyltetrahydrofolate ⇌ Formate + H+ + Tetrahydrofolate  (cytosol)
   Genes: hpyr:K747_12705

6. Nad+ Oxidoreductase, EC 1.17.1.9, 1.2.1.2
   Formate + NAD → NADH + CO2  (cytosol)
   Genes: ade:Adeh_3756 or sof:NCTC11214_03489

Genes: ade:Adeh_3756, sof:NCTC11214_03489, hpyr:K747_12110, hpyr:K747_11010, dao:Desac_0637, ftq:RO31_1351, hpyr:K747_13210, hpyr:K747_13070, ddl:Desdi_1809, hpyr:K747_09230, hpyr:K747_12705, hpyr:K747_05550